A KEGG organism pathway
Organism: Agathobacter rectalis M104/1 (Prokaryotes > Bacteria > Clostridia > Agathobacter)
Derived from the reference map by orthology, which does not show that the pathway is active here.

Reactions
L-Glutamate => L-Glutamyl 5-phosphate. ATP + L-Glutamate <=> ADP + L-Glutamyl 5-phosphate (R00239, EC 2.7.2.11). Catalysed by glutamate 5-kinase: ERE_26780.
L-Glutamyl 5-phosphate => L-Glutamate 5-semialdehyde. L-Glutamate 5-semialdehyde + Orthophosphate + NADP+ <=> L-Glutamyl 5-phosphate + NADPH + H+ (R03313, EC 1.2.1.41). Catalysed by glutamate-5-semialdehyde dehydrogenase: ERE_26750.

This pathway is Carbapenem biosynthesis - Agathobacter rectalis M104/1.
KEGG pathway era00332
Class: Metabolism > Biosynthesis of other secondary metabolites
